Pentose phosphate pathway in Lautropia mirabilis ATCC 51599
Subsystem of AGORA 1.03 Lautropia mirabilis ATCC 51599, a genome-scale metabolic model of Lautropia mirabilis ATCC 51599. It holds 9 reactions and 9 genes.

- alpha-D-Ribose 1-phosphate ⇌ alpha-D-Ribose 5-phosphate in the cytosol. Phosphopentomutase (EC 5.4.2, 5.4.2.2, 5.4.2.7), no gene assigned.
- ATP + alpha-D-Ribose 5-phosphate ⇌ AMP + H+ + 5-Phospho-alpha-D-ribose 1-diphosphate in the cytosol. Phosphoribosylpyrophosphate Synthetase (EC 2.7.6.1), encoded by g.3587.peg.721.
- alpha-D-Ribose 5-phosphate ⇌ D-ribulose 5-phosphate(2-) in the cytosol. Ribose-5-Phosphate Isomerase (EC 5.3.1.6), encoded by 887898.3.peg.2319 or 887898.3.peg.470.
- D-ribulose 5-phosphate(2-) ⇌ D-xylulose 5-phosphate(2-) in the cytosol. Ribulose 5-Phosphate 3-Epimerase (EC 5.1.3.1), encoded by g.3587.peg.431 or g.3587.peg.2176.
- alpha-D-Ribose 5-phosphate + D-xylulose 5-phosphate(2-) ⇌ Glyceraldehyde 3-phosphate + Sedoheptulose 7-phosphate in the cytosol. Transketolase (EC 2.2.1.1), encoded by 887898.3.peg.215.
- Glyceraldehyde 3-phosphate + Sedoheptulose 7-phosphate ⇌ D-Erythrose 4-phosphate + D-Fructose 6-phosphate in the cytosol. Transaldolase (EC 2.2.1.2), encoded by 887898.3.peg.348.
- Sedoheptulose 1,7-bisphosphate ⇌ Dihydroxyacetone phosphate + D-Erythrose 4-phosphate in the cytosol. Sedoheptulose 1,7-bisphosphate D-glyceraldehyde-3-phosphate-lyase (EC 4.1.2, 4.1.2.13), encoded by g.3587.peg.1875.
- D-Erythrose 4-phosphate + D-xylulose 5-phosphate(2-) ⇌ D-Fructose 6-phosphate + Glyceraldehyde 3-phosphate in the cytosol. Transketolase (EC 2.2.1.1), encoded by 887898.3.peg.215.
- ATP + Sedoheptulose 7-phosphate → ADP + H+ + Sedoheptulose 1,7-bisphosphate in the cytosol. ATPSedoheptulose 7-phosphate 1-phosphotransferase (EC 2.7.1, 2.7.1.11), encoded by g.3587.peg.1665.